Lysine biosynthesis in Nigerium massiliense SIT5
Subsystem of EMBL GEMs Nigerium massiliense SIT5, a genome-scale metabolic model of Nigerium massiliense SIT5. It holds 3 reactions and 2 genes.
The model file names no subsystems; reactions are grouped by the subsystem or pathway that their identifiers have in BiGG, VMH, KEGG or MetaCyc, so a group may be only a fragment of its pathway.

1. L-2,3,4,5-tetrahydrodipicolinate N2-acetyltransferase, EC 2.3.1.89
   Acetyl-CoA + H2O + 2,3,4,5-Tetrahydrodipicolinate → CoA + N-Acetyl-L-2-amino-6-oxopimelate  (cytosol)
   Genes: WP_040159537.1

2. E N-acetyl-L,L-diaminopimelate aminotransferase, EC 2.6.1.-
   L-Glutamate + N-Acetyl-L-2-amino-6-oxopimelate ⇌ 2-Oxoglutarate + N6-Acetyl-LL-2,6-diaminoheptanedioate  (cytosol)

3. N-acetyl-L,L-diaminopimelate deacetylase, EC 3.5.1.47
   H2O + N6-Acetyl-LL-2,6-diaminoheptanedioate ⇌ LL-2,6-Diaminoheptanedioate + Acetate  (cytosol)
   Genes: WP_052462731.1